Reactions with no subsystem in an organism or community that the file does not name (part 453 of 453)
Subsystem of ATLASmodel_new (apachecolab/GEM-Generation-Pipeline), a genome-scale metabolic model of an organism or community that the file does not name. It holds 133845 reactions.

133532. R19985
   Oxygen + 2 H+ + Lucidine B <=> H2O + Oxolucidine B

133533. R19986
   Oxygen + 2 H+ + Serratine <=> H2O + Serratanidine

133534. R19987
   Oxygen + 2 H+ + Fagomine <=> H2O + Deoxymannojirimycin

133535. R19989
   Oxygen + 2 H+ + Stachydrine <=> H2O + 3-Hydroxystachydrine

133536. R19990
   Oxygen + 2 H+ + Stachydrine <=> H2O + (-)-Betonicine

133537. R19993
   Oxygen + 2 H+ + Platyphylline <=> H2O + Rosmarinine

133538. R19996
   Oxygen + 2 H+ + Deguelin <=> H2O + Tephrosin

133539. R20009
   Oxygen + 2 H+ + Lunacrine <=> H2O + Balfourodine

133540. R20011
   Oxygen + 2 H+ + Lupanine <=> H2O + Nuttalline

133541. R20014
   Oxygen + 2 H+ + (-)-Sparteine <=> H2O + Retamine

133542. R20015
   Oxygen + 2 H+ + Cycloprotobuxine C <=> H2O + Cyclovirobuxine C

133543. R20017
   Oxygen + 2 H+ + Protoveratrine A <=> H2O + Protoveratrine B

133544. R20018
   Oxygen + 2 H+ + Zygadenine <=> H2O + Germine

133545. R20016
   Oxygen + 2 H+ + Germine <=> H2O + Protoverine

133546. R20019
   Oxygen + 2 H+ + Calystegin A3 <=> H2O + Calystegin B2

133547. R20020
   Oxygen + 2 H+ + 2-Nitrofluorene <=> H2O + 9-Hydroxy-2-nitrofluorene

133548. R20024
   Oxygen + 2 H+ + Oligomycin C <=> H2O + Oligomycin A

133549. R20030
   Oxygen + 2 H+ + Gibberellin A51-catabolite <=> H2O + Gibberellin A29-catabolite

133550. R20032
   Oxygen + 2 H+ + Gibberellin A29-catabolite <=> H2O + Gibberellin A8-catabolite

133551. R20049
   Oxygen + 2 H+ + Gibberellin A34-catabolite <=> H2O + Gibberellin A8-catabolite

133552. R20031
   Oxygen + 2 H+ + Gibberellin A51-catabolite <=> H2O + Gibberellin A34-catabolite

133553. R20067
   Oxygen + 2 H+ + Deoxyanisatin <=> H2O + Anisatin

133554. R20071
   Oxygen + 2 H+ + Dihydroceramide <=> H2O + Phytoceramide

133555. R20075
   Oxygen + 2 H+ + ent-6beta-Hydroxybuphanisine <=> H2O + Haemanthidine

133556. R20216
   Oxygen + 2 H+ + 2-Methylpropyl glucosinolate <=> H2O + Glucoconringiin

133557. R20250
   Oxygen + 2 H+ + Deoxymiroestrol <=> H2O + Miroestrol

133558. R20484
   Oxygen + 2 H+ + Homoarginine <=> H2O + (+)-gamma-Hydroxy-L-homoarginine

133559. R21248
   Oxygen + 2 H+ + Chromolaenide <=> H2O + Eupaformosanin

133560. R21251
   Oxygen + 2 H+ + beta-Santalene <=> H2O + beta-Santalol

133561. R21292
   Oxygen + 2 H+ + (+)-alpha-Santalene <=> H2O + alpha-Santalol

133562. R22543
   2 H+ + Calcium arsenate <=> H2O + Arsenic acid + Arsenite

133563. R22545
   2 H+ + Arsenic acid <=> H2O + Arsenite

133564. R22544
   2 H+ + Cacodylate <=> H2O + Dimethylarsinous acid

133565. R22546
   2 H+ + Chloric acid <=> H2O + Chlorous acid

133566. R28312
   6-Tuliposide A <=> Tuliposide A

133567. R60280
   ATP + Estramustine <=> ADP + Estramustine phosphate sodium

133568. R128101
   Orthophosphate + Estramustine <=> H2O + Estramustine phosphate sodium

133569. R60449
   ADP + Phosphoramidate <=> ATP + Ammonia

133570. R60457
   ATP + Hypotaurocyamine <=> ADP + N-Phosphohypotaurocyamine

133571. R60458
   ATP + Guanidinoethyl methyl phosphate <=> ADP + N'-Phosphoguanidinoethyl methyl phosphate

133572. R60770
   AMP + GTP <=> ADP + GDP

133573. R62317
   GTP + alpha-D-Hexose 1-phosphate <=> Diphosphate + GDPhexose

133574. R126537
   H2O + Gibberellin A15 <=> Gibberellin A15 open lactone

133575. R126617
   H2O + Irinotecan <=> Irinotecan carboxylate

133576. R126777
   Deoxylimononic acid D-ring-lactone <=> H2O + Deoxylimonate

133577. R126873
   H2O + Limonin <=> Limonoate D-ring-lactone

133578. R127501
   H2O + CMP-pseudaminic acid <=> CMP + Pseudaminic acid

133579. R127521
   H2O + [Protein]-FMN-L-Threonine <=> Riboflavin + Myosin heavy-chain phosphate

133580. R127633
   H2O + FAD <=> ADP + Riboflavin

133581. R127734
   H2O + 3',5'-Cyclic CMP <=> CMP

133582. R127856
   H2O + 3',5'-Cyclic dGMP <=> dGMP

133583. R128082
   Orthophosphate + 4-(Cytidine 5'-diphospho)-2-C-methyl-D-erythritol <=> H2O + 2-Phospho-4-(cytidine 5'-diphospho)-2-C-methyl-D-erythritol

133584. R129503
   H2O + Indicaxanthin <=> Humilixanthin

133585. R129598
   H2O + Alisol B <=> Alisol A

133586. R129621
   H2O + 4-(1,2-Epoxyethyl)-8,9-epoxy-enediyne <=> 4-Dihydroxyethyl-8,9-epoxy-enediyne

133587. R129744
   H2O + Streptothricin F <=> Streptothricin F acid

133588. R130215
   H2O + Deoxyguanidinoproclavaminic acid <=> L-N2-(2-Carboxyethyl)arginine

133589. R133677
   D-Octopine <=> L-N2-(2-Carboxyethyl)arginine

133590. R130277
   H2O + Vinclozolin <=> M1

133591. R130278
   H2O + Procymidone <=> 2-(3,5-Dichlorophenylcarbamoyl)-1,2-dimethylcyclopropane-1-carboxylic acid

133592. R130340
   H2O + (Z)-3-Ureidoacrylate peracid <=> CO2 + Ammonia + (Z)-3-Peroxyaminoacrylate

133593. R130454
   H2O + L-Arginine ester <=> Ammonia + L-Citrulline ester

133594. R130508
   H2O + 6-Thioguanosine monophosphate <=> Ammonia + 6-Thioxanthine 5'-monophosphate

133595. R130511
   H2O + tRNA cytosine <=> Ammonia + tRNA uridine

133596. R130560
   H2O + 2',3'-Cyclic CMP <=> Ammonia + 2',3'-Cyclic UMP

133597. R130574
   H2O + Vicine <=> Ammonia + Convicine

133598. R130577
   H2O + DNA containing guanine <=> DNA 2,6-diamino-5-formamido-3,4-dihydro-4-oxopyrimidine

133599. R130588
   Ammonia + 7-Carboxy-7-carbaguanine <=> 2 H2O + 7-Cyano-7-carbaguanine

133600. R130590
   2 H2O + Bromochloroacetonitrile <=> Ammonia + Bromochloroacetic acid

133601. R131791
   Bromochloroacetic acid <=> CO2 + Bromochloromethane

133602. R130593
   2 H2O + Dibromoacetonitrile <=> Ammonia + Dibromoacetic acid

133603. R130610
   Ammonia + 4-Chlorophenylacetate <=> 2 H2O + 4-Chlorophenylacetonitrile

133604. R130613
   2 H2O + 4-Substituted phenylacetonitrile <=> Ammonia + 4-Substituted phenylacetate

133605. R130615
   Ammonia + Ibuprofen <=> 2 H2O + (+/-)-2-(4'-Isobutylphenyl)propionitrile

133606. R130825
   H2O + 4-(Cytidine 5'-diphospho)-2-C-methyl-D-erythritol <=> CMP + 2-C-Methyl-D-erythritol 4-phosphate

133607. R130859
   H2O + Bornane-2,6-dione <=> [(1S)-4-Hydroxy-2,2,3-trimethylcyclopent-3-enyl]acetate

133608. R131439
   Allantoate <=> CO2 + Methylenediurea

133609. R131484
   1-Aminocyclopropane-1-carboxylate <=> CO2 + Cyclopropylamine

133610. R131509
   (S)-2-Haloacid <=> CO2 + 1-Haloalkane

133611. R131541
   3-aci-Nitropropanoate <=> CO2 + Ethylnitronate

133612. R131603
   6-Imino-5-oxocyclohexa-1,3-dienecarboxylate <=> CO2 + 6-Iminocyclohexa-2,4-dienone

133613. R131660
   Arsonoacetate <=> CO2 + Methylarsonate

133614. R22542
   2 H+ + Methylarsonate <=> H2O + Methanearsonous acid

133615. R131686
   Homostachydrine <=> CO2 + Mepiquat chloride

133616. R131690
   Portulacaxanthin II <=> CO2 + Miraxanthin-III

133617. R131693
   Lunularic acid <=> CO2 + Lunularin

133618. R131694
   Rhein <=> CO2 + Danthron

133619. R131695
   Cannabidiolic acid <=> CO2 + Cannabidiol

133620. R131725
   Fenamic acid <=> CO2 + Diphenylamine

133621. R131731
   2-Carboxy-2-hydroxy-8-carboxychromene <=> CO2 + 2-Hydroxychromene-2-carboxylate

133622. R131745
   4alpha-Methylzymosterol-4-carboxylate <=> CO2 + 4alpha-Methylzymosterol

133623. R131767
   Shanzhiside <=> CO2 + Leonuridine

133624. R131771
   tRNA containing 5-carboxymethylaminomethyl-2-thiouridine <=> CO2 + tRNA containing 5-methylaminomethyl-2-thiouridylate

133625. R131786
   Quinoxaline-2-carboxylic acid <=> CO2 + Quinoxaline

133626. R131793
   Methyl red <=> CO2 + para-(Dimethylamino)azobenzene

133627. R131794
   N-Nitrosoproline <=> CO2 + N-Nitrosopyrrolidine

133628. R131808
   Cannabigerolate <=> CO2 + Cannabigerol

133629. R131824
   CO2 + Quinoline <=> 4-Quinolinecarboxylic acid

133630. R132215
   Scopolamine <=> H2O + Apohyoscine

133631. R132297
   Butrin <=> Isobutrin

133632. R132301
   Allamandin <=> H2O + Isoplumericin

133633. R132322
   6beta-Fluoro-5alpha-hydroxypregnane-3,20-dione <=> H2O + 6alpha-Fluoropregn-4-ene-3,20-dione

133634. R132351
   Schizonepetoside B <=> Schizonepetoside C

133635. R132352
   H2O + Schizonepetoside C <=> Schizonepetoside E

133636. R132850
   H2O + Schizonepetoside A <=> Schizonepetoside E

133637. R132851
   H2O + Schizonepetoside D <=> Schizonepetoside E

133638. R133464
   Schizonepetoside C <=> Schizonepetoside A

133639. R133553
   Schizonepetoside A <=> Schizonepetoside D

133640. R133465
   Schizonepetoside C <=> Schizonepetoside D

133641. R132353
   Cinncassiol C3 <=> H2O + Cinncassiol C2

133642. R132354
   H2O + Gingerenone A <=> Hexahydrocurcumin

133643. R132450
   Alamarine <=> H2O + Alangimarine

133644. R132451
   Orizabin <=> H2O + Tagitinin F

133645. R132455
   Angularine <=> H2O + Seneciphylline

133646. R132469
   6,8a-Seco-6,8a-deoxy-5-oxoavermectin ''2b'' aglycone <=> H2O + 6,8a-Seco-6,8a-deoxy-5-oxoavermectin ''1b'' aglycone

133647. R132487
   Myxalamid S <=> H2O + Myxalamid B

133648. R132490
   Urdamycin F <=> H2O + Urdamycin A

133649. R132507
   8,9-DHET <=> H2O + 9(S)-HETE

133650. R132533
   beta-2,3,4,5,6-Pentachlorocyclohexanol <=> H2O + gamma-Pentachlorocyclohexene

133651. R132540
   Cannabisin E <=> H2O + Cannabisin F

133652. R132561
   Kunzeaol <=> H2O + Germacrene C

133653. R133521
   Germacrene B <=> Germacrene C

133654. R133597
   Bicyclogermacrene <=> Germacrene C

133655. R132666
   Kunzeaol <=> H2O + Germacrene B

133656. R133543
   (+)-Germacrene A <=> Germacrene B

133657. R133596
   Bicyclogermacrene <=> Germacrene B

133658. R132668
   H2O + 1-Indolizidinone <=> Lentiginosine

133659. R19988
   Oxygen + 2 H+ + Lentiginosine <=> H2O + Swainsonine

133660. R132717
   H2O + Diploptene <=> Diplopterol

133661. R132742
   H2O + Protostadienol <=> Dammarenediol-I

133662. R132748
   Sclareol <=> H2O + cis-Abienol

133663. R132887
   H2O + (12E)-9alpha-Labda-8(17),12,14-triene <=> cis-Abienol

133664. R132749
   Vincamine <=> H2O + Apovincamine

133665. R132752
   H2O + beta-Cyclocostunolide <=> Arbusculin A

133666. R132750
   H2O + Frullanolide <=> Arbusculin A

133667. R132751
   Arbusculin A <=> H2O + alpha-Cyclocostunolide

133668. R19956
   Oxygen + 2 H+ + alpha-Cyclocostunolide <=> H2O + Santamarin

133669. R133507
   Frullanolide <=> alpha-Cyclocostunolide

133670. R133509
   beta-Cyclocostunolide <=> alpha-Cyclocostunolide

133671. R132753
   H2O + Encelin <=> Farinosin

133672. R132755
   Picrotin <=> H2O + Picrotoxinin

133673. R132756
   H2O + gamma-Bisabolene <=> (-)-alpha-Bisabolol

133674. R132637
   (-)-alpha-Bisabolol <=> H2O + gamma-Curcumene

133675. R133547
   gamma-Bisabolene <=> gamma-Curcumene

133676. R133592
   Sesquicarene <=> gamma-Curcumene

133677. R132757
   H2O + (E)-alpha-Bisabolene <=> (-)-alpha-Bisabolol

133678. R132758
   H2O + beta-Bisabolene <=> (-)-alpha-Bisabolol

133679. R132759
   alpha-Cedrol <=> H2O + alpha-Cedrene

133680. R132763
   H2O + alpha-Guaiene <=> Guaiol

133681. R132764
   H2O + Viridiflorene <=> Ledol

133682. R132768
   Fawcettimine <=> H2O + Fawcettidine

133683. R132775
   Aphidicolan-16beta-ol <=> H2O + Aphidicol-16-ene

133684. R133539
   Aphidicol-16-ene <=> Aphidicol-15-ene

133685. R132776
   Aphidicolan-16beta-ol <=> H2O + Aphidicol-15-ene

133686. R132840
   H2O + Vetispiradiene <=> Hinesol

133687. R132855
   H2O + Morusin <=> Morusinol

133688. R132875
   Phyllocladan-16alpha-ol <=> H2O + ent-Isokaurene

133689. R133492
   ent-Kaurene <=> ent-Isokaurene

133690. R132876
   Phyllocladan-16alpha-ol <=> H2O + ent-Kaurene

133691. R132879
   Cubebol <=> H2O + alpha-Cubebene

133692. R133516
   beta-Cubebene <=> alpha-Cubebene

133693. R133578
   alpha-Cubebene <=> cis-Muurola-3,5-diene

133694. R133559
   cis-Muurola-4(14),5-diene <=> cis-Muurola-3,5-diene

133695. R132880
   Cubebol <=> H2O + beta-Cubebene

133696. R133579
   beta-Cubebene <=> cis-Muurola-4(14),5-diene

133697. R132883
   H2O + (-)-gamma-Cadinene <=> (+)-T-Muurolol

133698. R132881
   (+)-T-Muurolol <=> H2O + alpha-Cadinene

133699. R133496
   delta-Cadinene <=> alpha-Cadinene

133700. R133514
   alpha-Cadinene <=> beta-Cadinene

133701. R133558
   (-)-gamma-Cadinene <=> alpha-Cadinene

133702. R132882
   H2O + delta-Cadinene <=> (+)-T-Muurolol

133703. R132884
   H2O + ent-Copalyl diphosphate <=> Copal-8-ol diphosphate

133704. R132892
   (R)-Nephthenol <=> H2O + Cembrene C

133705. R133506
   Neocembrene <=> Cembrene C

133706. R133572
   Casbene <=> Cembrene C

133707. R132893
   (R)-Nephthenol <=> H2O + Neocembrene

133708. R132913
   H2O + 15-Deoxy-delta-12,14-PGJ2 <=> Prostaglandin J2

133709. R132916
   Erythratidine <=> H2O + Erysotrine

133710. R132919
   Kunzeaol <=> H2O + (-)-Germacrene D

133711. R133372
   AMP + Riboflavin cyclic-4',5'-phosphate <=> FAD

133712. R133445
   Prostaglandin B1 <=> (13E)-(15S)-15-Hydroxy-9-oxoprosta-11,13-dienoate

133713. R132415
   Alprostadil <=> H2O + (13E)-(15S)-15-Hydroxy-9-oxoprosta-11,13-dienoate

133714. R133446
   (13E)-(15S)-15-Hydroxy-9-oxoprosta-10,13-dienoate <=> (13E)-(15S)-15-Hydroxy-9-oxoprosta-11,13-dienoate

133715. R133452
   beta-Erythroidine <=> alpha-Erythroidine

133716. R133455
   Isodomoic acid A <=> Domoic acid

133717. R133456
   Norethynodrel <=> Norethindrone

133718. R133494
   (-)-beta-Pinene <=> (+)-alpha-Pinene

133719. R133500
   Helenien <=> Physalien

133720. R133502
   delta-Amyrin <=> beta-Amyrin

133721. R133504
   Hallactone A <=> Ponalactone A

133722. R133508
   beta-Cyclocostunolide <=> Frullanolide

133723. R133515
   beta-Chamigrene <=> alpha-Chamigrene

133724. R133523
   alpha-Sinensal <=> beta-Sinensal

133725. R133524
   beta-Vetivone <=> Solavetivone

133726. R133527
   Xanthochymol <=> Garcinol

133727. R133532
   Miltiradiene <=> Levopimaradiene

133728. R133531
   Neoabietadiene <=> Levopimaradiene

133729. R133533
   Miltiradiene <=> Palustradiene

133730. R133530
   Palustradiene <=> (-)-Abietadiene

133731. R133544
   gamma-Bisabolene <=> beta-Bisabolene

133732. R133545
   (E)-alpha-Bisabolene <=> beta-Bisabolene

133733. R133546
   beta-Sesquiphellandrene <=> Zingiberene

133734. R133598
   Zingiberene <=> 7-epi-Sesquithujene

133735. R133548
   gamma-Bisabolene <=> (E)-alpha-Bisabolene

133736. R133551
   beta-Gurjunene <=> (-)-alpha-Gurjunene

133737. R133554
   alpha-Vetivone <=> Nootkatone

133738. R133556
   (+)-endo-beta-Bergamotene <=> alpha-Bergamotene

133739. R133557
   (-)-gamma-Cadinene <=> delta-Cadinene

133740. R132872
   H2O + delta-Cadinene <=> (+)-Epicubenol

133741. R132873
   H2O + (+)-Cubenene <=> (+)-Epicubenol

133742. R133495
   delta-Cadinene <=> (+)-Cubenene

133743. R133560
   delta-Amyrin <=> Germanicol

133744. R133561
   alpha-Guaiene <=> delta-Guaiene

133745. R133562
   beta-Copaene <=> alpha-Copaene

133746. R133575
   Phospholipid cyclopropane fatty acid <=> Phospholipid methylene fatty acid

133747. R133591
   gamma-Bisabolene <=> Sesquicarene

133748. R137575
   Oxygen + D-Tryptophan <=> N-Formyl-D-kynurenine

133749. R137673
   ATP + D-Hexose <=> ADP + D-Hexose 6-phosphate

133750. R137681
   ATP + N-Acetyl-D-galactosamine <=> ADP + N-Acetyl-alpha-D-galactosamine 1-phosphate

133751. R137682
   ATP + N-Acetyl-D-hexosamine <=> ADP + N-Acetyl-alpha-D-hexosamine 1-phosphate

133752. R137689
   ATP + [Isocitrate dehydrogenase (NADP+)] <=> ADP + [Isocitrate dehydrogenase (NADP+)] phosphate

133753. R137691
   ATP + beta-Adrenergic receptor <=> ADP + Phospho-beta-adrenergic receptor

133754. R137693
   ATP + Low-density lipoprotein L-serine <=> ADP + Low-density lipoprotein O-phospho-L-serine

133755. R137703
   ATP + Lombricine <=> ADP + N-Phospholombricine

133756. R137715
   alpha-D-Hexose 1-phosphate <=> alpha-D-Hexose 6-phosphate

133757. R137746
   H2O + alpha-D-Galactose 1-phosphate <=> Orthophosphate + D-Galactose

133758. R137750
   H2O + O-Phospho-D-serine <=> Orthophosphate + D-Serine

133759. R137759
   H2O + [Pyruvate kinase] phosphate <=> Orthophosphate + [Pyruvate kinase]

133760. R137784
   H2O + (S)-Piperazine-2-carboxamide <=> Ammonia + (S)-Piperazine-2-carboxylate

133761. R137793
   H2O + tRNA(Ala) adenine <=> Ammonia + tRNA(Ala) hypoxanthine

133762. R137819
   (3R)-3-Hydroxyacyl-CoA <=> H2O + cis-2,3-Dehydroacyl-CoA

133763. R137820
   (3R)-3-Hydroxyacyl-CoA <=> H2O + trans-2,3-Dehydroacyl-CoA

133764. R137821
   Very-long-chain (3R)-3-hydroxyacyl-CoA <=> H2O + Very-long-chain trans-2,3-dehydroacyl-CoA

133765. R19821
   Oxygen + 2 H+ + Vitamin D2 <=> H2O + Doxercalciferol

133766. R19907
   Oxygen + 2 H+ + Galanthamine <=> H2O + 11alpha-Hydroxygalanthamine

133767. R19929
   Oxygen + 2 H+ + Obacunone <=> H2O + Zapoterin

133768. R19933
   Oxygen + 2 H+ + Ponasterone A <=> H2O + Ajugasterone C

133769. R19934
   Oxygen + 2 H+ + Ponasterone A <=> H2O + Pterosterone

133770. R19940
   Oxygen + 2 H+ + Rhodexin A <=> H2O + Bipindoside

133771. R19950
   Oxygen + 2 H+ + Voacamine <=> H2O + Epivoacorine

133772. R19952
   Oxygen + 2 H+ + Ambrosin <=> H2O + Parthenin

133773. R19957
   Oxygen + 2 H+ + Damsin <=> H2O + Coronopilin

133774. R19958
   Oxygen + 2 H+ + Dehydrocostus lactone <=> H2O + 7alpha-Hydroxydehydrocostus lactone

133775. R19969
   Oxygen + 2 H+ + Glabranin <=> H2O + Glepidotin B

133776. R132453
   Glepidotin B <=> H2O + 8-(3,3-Dimethylallyl)chrysin

133777. R19970
   Oxygen + 2 H+ + Liquiritigenin <=> H2O + Garbanzol

133778. R19976
   Oxygen + 2 H+ + 2-Ketocyclohexane-1-carboxyl-CoA <=> H2O + 2-Hydroxy-6-oxocyclohexane-1-carbonyl-CoA

133779. R19998
   Oxygen + 2 H+ + Forsythiaside <=> H2O + Suspensaside

133780. R19999
   Oxygen + 2 H+ + 6-Paradol <=> H2O + [6]-Gingerol

133781. R132309
   H2O + [6]-Shogaol <=> [6]-Gingerol

133782. R20000
   Oxygen + 2 H+ + Plantamajoside <=> H2O + Hellicoside

133783. R20003
   Oxygen + 2 H+ + Arctigenin <=> H2O + Trachelogenin

133784. R20005
   Oxygen + 2 H+ + Deoxypodophyllotoxin <=> H2O + Picropodophyllin

133785. R20006
   Oxygen + 2 H+ + Deoxypeganine <=> H2O + Peganine

133786. R20007
   Oxygen + 2 H+ + Deoxyvasicinone <=> H2O + Vasicinone

133787. R20027
   Oxygen + 2 H+ + Lochnericine <=> H2O + Horhammericine

133788. R133584
   Horhammericine <=> Baloxine

133789. R20040
   Oxygen + 2 H+ + Gibberellin A9 <=> H2O + Gibberellin A51

133790. R20619
   H2O + Ridentin <=> Oxygen + 2 H+ + Artemorin

133791. R20621
   H2O + Monocrotaline <=> Oxygen + 2 H+ + Fulvine

133792. R20622
   H2O + Methymycin <=> Oxygen + 2 H+ + 10-Deoxymethymycin

133793. R20634
   H2O + Erythromycin C <=> Oxygen + 2 H+ + Erythromycin D

133794. R20646
   Oxygen + 2 H+ + (-)-Menthone <=> H2O + (4R,7S)-7-Isopropyl-4-methyloxepan-2-one

133795. R21243
   Oxygen + 2 H+ + Hentriacontane <=> H2O + Hentriacontan-1-ol

133796. R21246
   Oxygen + 2 H+ + Ponasterone A <=> H2O + Inokosterone

133797. R21253
   Oxygen + 2 H+ + Acetosyringone <=> H2O + Danielone

133798. R60137
   ATP + Myosin light chain <=> ADP + Myosin light chain phosphate

133799. R127799
   H2O + Myosin light chain phosphate <=> Orthophosphate + Myosin light chain

133800. R60272
   ATP + Psilocin <=> ADP + Psilocybin

133801. R128076
   Orthophosphate + Psilocin <=> H2O + Psilocybin

133802. R127529
   Orthophosphate + (R)-Mevalonate <=> H2O + (R)-Mevalonate 3-phosphate

133803. R130036
   H2O + Z-Gly-Pro-Leu-Gly-Pro <=> N-Carbobenzoxyglycylproline + Leu-Gly-Pro

133804. R134304
   ATP + N-Carbobenzoxyglycylproline + Leu-Gly-Pro <=> Diphosphate + AMP + Z-Gly-Pro-Leu-Gly-Pro

133805. R134777
   ATP + N-Carbobenzoxyglycylproline + Leu-Gly-Pro <=> ADP + Orthophosphate + Z-Gly-Pro-Leu-Gly-Pro

133806. R130815
   H2O + CMP-N-trimethyl-2-aminoethylphosphonate <=> CMP + N-Trimethyl-2-aminoethylphosphonate

133807. R131355
   alpha-Methyl-m-tyrosine <=> CO2 + alpha-Methyl-m-tyramine

133808. R131696
   Ginkgoic acid <=> CO2 + (15,1)-Cardanol

133809. R131942
   Prostaglandin D2 <=> Levuglandin D2

133810. R132199
   Flavanone <=> 2'-Hydroxychalcone

133811. R132244
   H2O + 4-Carboxy-2-oxo-3-hexenedioate <=> 4-Carboxy-4-hydroxy-2-oxoadipate

133812. R132261
   Alprostadil <=> H2O + (13E)-(15S)-15-Hydroxy-9-oxoprosta-10,13-dienoate

133813. R132461
   cis-3-(Carboxy-ethyl)-3,5-cyclo-hexadiene-1,2-diol <=> H2O + 3-(3-Hydroxyphenyl)propanoic acid

133814. R132470
   5-Oxoavermectin ''2b'' aglycone <=> H2O + 5-Oxoavermectin ''1b'' aglycone

133815. R132476
   Avermectin A2b <=> H2O + Avermectin A1b

133816. R132477
   6,8a-Seco-6,8a-deoxy-5-oxoavermectin ''2a'' aglycone <=> H2O + 6,8a-Seco-6,8a-deoxy-5-oxoavermectin ''1a'' aglycone

133817. R132478
   5-Oxoavermectin ''2a'' aglycone <=> H2O + 5-Oxoavermectin ''1a'' aglycone

133818. R132484
   Avermectin A2a <=> H2O + Avermectin A1a

133819. R132662
   gamma-Eudesmol <=> H2O + (+)-delta-Selinene

133820. R132761
   H2O + 7-epi-alpha-Selinene <=> alpha-Eudesmol

133821. R132852
   Cryptomeridiol <=> H2O + alpha-Eudesmol

133822. R133517
   gamma-Eudesmol <=> alpha-Eudesmol

133823. R133519
   beta-Eudesmol <=> alpha-Eudesmol

133824. R132762
   H2O + beta-Selinene <=> beta-Eudesmol

133825. R132854
   H2O + beta-Eudesmol <=> Cryptomeridiol

133826. R132853
   H2O + gamma-Eudesmol <=> Cryptomeridiol

133827. R133518
   beta-Eudesmol <=> gamma-Eudesmol

133828. R132931
   13(S)-HPOT <=> H2O + Etherolenic acid

133829. R133050
   2,6-Dichlorobenzamide <=> H2O + Dichlobenil

133830. R133435
   3-Oxo-delta5-steroid <=> 3-Oxo-delta4-steroid

133831. R133444
   (1E)-4-Oxobut-1-ene-1,2,4-tricarboxylate <=> 4-Carboxy-2-oxo-3-hexenedioate

133832. R133497
   Lutein 5,6-epoxide <=> Antheraxanthin

133833. R133510
   Dehydrocostus lactone <=> Isodehydrocostus lactone

133834. R133511
   Dehydrocostus lactone <=> Eremanthin

133835. R133522
   beta-Selinene <=> 7-epi-alpha-Selinene

133836. R133535
   Neoabietinol <=> Levopimarinol

133837. R133577
   Carbamazepine-10,11-epoxide <=> Oxcarbazepine

133838. R133657
   Geranylgeraniol <=> (E,E)-Geranyllinalool

133839. R133682
   cis-3-(Carboxy-ethyl)-3,5-cyclo-hexadiene-1,2-diol <=> cis-3-(1-Carboxy-ethyl)-3,5-cyclo-hexadiene-1,2-diol

133840. R137686
   ATP + [3-Methyl-2-oxobutanoate dehydrogenase (2-methylpropanoyl-transferring)] <=> ADP + [3-Methyl-2-oxobutanoate dehydrogenase (2-methylpropanoyl-transferring)] phosphate

133841. R137758
   H2O + [3-Methyl-2-oxobutanoate dehydrogenase (2-methylpropanoyl-transferring)] phosphate <=> Orthophosphate + [3-Methyl-2-oxobutanoate dehydrogenase (2-methylpropanoyl-transferring)]

133842. R137687
   ATP + [Pyruvate dehydrogenase (acetyl-transferring)] <=> ADP + [Pyruvate dehydrogenase (acetyl-transferring)] phosphate

133843. R137757
   H2O + [Pyruvate dehydrogenase (acetyl-transferring)] phosphate <=> Orthophosphate + [Pyruvate dehydrogenase (acetyl-transferring)]

133844. R137690
   ATP + [Hydroxymethylglutaryl-CoA reductase (NADPH)] <=> ADP + [Hydroxymethylglutaryl-CoA reductase (NADPH)] phosphate

133845. R137760
   H2O + [Hydroxymethylglutaryl-CoA reductase (NADPH)] phosphate <=> Orthophosphate + [Hydroxymethylglutaryl-CoA reductase (NADPH)]